One subsystem of Model Exported from COBRA Toolbox (hongzhonglu/yeast_GEM_multi_omics_analysis), a genome-scale metabolic model of Saccharomyces cerevisiae S288C: 49 reactions and 27 genes.

reaction | equation | compartment | EC | gene rule | PMID
carbamoyl-phosphate synthase (glutamine-hydrolysing) | 2 ATP + bicarbonate + H2O + L-glutamine -> 2 ADP + carbamoyl phosphate + 2 H+ + L-glutamate + phosphate | cytoplasm | - | URA2 and CPA2 and CPA1 | -
aspartate carbamoyltransferase | carbamoyl phosphate + L-aspartate -> H+ + N-carbamoyl-L-aspartate + phosphate | cytoplasm | - | URA2 | -
dihydroorotase | (S)-dihydroorotate + H2O <-> H+ + N-carbamoyl-L-aspartate | cytoplasm | - | URA4 | -
dCMP deaminase | dCMP + H+ + H2O <-> ammonium + dUMP | cytoplasm | - | DCD1 | -
thymidylate synthase | 5,10-methylenetetrahydrofolate + dUMP -> dihydrofolic acid + dTMP | cytoplasm | - | CDC21 | -
uridylate kinase (dUMP) | ATP + dUMP -> ADP + dUDP | cytoplasm | - | URA6 | -
nucleoside diphosphate kinase | ATP + dUDP <-> ADP + dUTP | cytoplasm | - | YNK1 | -
dUTP diphosphatase | dUTP + H2O -> diphosphate + dUMP + H+ | cytoplasm | - | HAM1 or DUT1 | -
5'-nucleotidase (dUMP) | dUMP + H2O -> 2'-deoxyuridine + phosphate | cytoplasm | - | - | -
deoxyuridine kinase (ATP:deoxyuridine) | 2'-deoxyuridine + ATP -> ADP + dUMP + H+ | cytoplasm | - | - | -
dihydoorotic acid dehydrogenase | (S)-dihydroorotate + fumarate -> orotate + succinate | cytoplasm | - | URA1 | -
orotate phosphoribosyltransferase | diphosphate + orotidine 5'-(dihydrogen phosphate) <-> orotate + PRPP | cytoplasm | - | URA5 or URA10 | -
uracil phosphoribosyltransferase | PRPP + uracil -> diphosphate + UMP | cytoplasm | - | FUR1 | -
UMP kinase | ATP + UMP -> ADP + UDP | cytoplasm | - | URA6 | -
nucleoside diphosphate kinase | ATP + dTDP -> ADP + dTTP | cytoplasm | - | YNK1 | -
nucleoside-diphosphate kinase (ATP:UDP) | ATP + UDP -> ADP + UTP | cytoplasm | - | YNK1 | -
CTP synthase (glutamine) | ATP + H2O + L-glutamine + UTP -> ADP + CTP + 2 H+ + L-glutamate + phosphate | cytoplasm | - | URA7 or URA8 | -
ribonucleoside-triphosphate reductase (CTP) | CTP + H+ + TRX1 -> dCTP + H2O + TRX1 disulphide | cytoplasm | - | TRX2 | -
CTP synthase (NH3) | ammonium + ATP + UTP -> ADP + CTP + 2 H+ + phosphate | cytoplasm | - | URA7 or URA8 | -
ribonucleoside-triphosphate reductase (UTP) | H+ + UTP + TRX1 -> dUTP + H2O + TRX1 disulphide | cytoplasm | - | TRX2 | -
orotidine-5'-phosphate decarboxylase | H+ + orotidine 5'-(dihydrogen phosphate) -> CO2 + UMP | cytoplasm | - | URA3 | -
ribonucleotide reductase | CDP + H+ + TRX1 -> dCDP + H2O + TRX1 disulphide | cytoplasm | - | RNR1 or RNR4 or RNR3 or RNR2 | -
UMP kinase | ATP + UMP -> ADP + UDP | cytoplasm | - | URA6 | -
uridylate kinase (dUMP) | ATP + dUMP -> ADP + dUDP | cytoplasm | - | URA6 | -
CMP nucleosidase | CMP + H2O -> cytosine + ribose-5-phosphate | cytoplasm | - | - | -
cytosine deaminase | cytosine + H+ + H2O -> ammonium + uracil | cytoplasm | - | FCY1 | -
yUMP synthetase | ribose-5-phosphate + uracil <-> H2O + pseudouridine 5'-phosphate | cytoplasm | - | DEG1 or PUS2 or PUS4 or PUS1 | -
pyrimidine-nucleoside phosphorylase (uracil) | phosphate + uridine <-> alpha-D-ribose 1-phosphate(2-) + uracil | cytoplasm | - | - | -
cytidylate kinase (CMP) | ATP + CMP -> ADP + CDP | cytoplasm | - | URA6 | -
nucleoside diphosphate kinase | ATP + CDP -> ADP + CTP | cytoplasm | - | YNK1 | -
ribonucleotide reductase | CDP + H+ + TRX1 -> dCDP + H2O + TRX1 disulphide | cytoplasm | - | RNR1 or RNR4 or RNR3 or RNR2 | -
nucleoside diphosphate kinase | ATP + dCDP -> ADP + dCTP | cytoplasm | - | YNK1 | -
cytidylate kinase (dCMP) | ATP + dCMP <-> ADP + dCDP | cytoplasm | - | URA6 | -
alkaline phosphatase | H2O + uridine 2'-phosphate -> phosphate + uridine | cytoplasm | - | - | -
Uridine 3'-monophosphate phosphohydrolase | H2O + 3'-UMP -> phosphate + uridine | cytoplasm | - | - | -
alkaline phosphatase | H2O + cytidine 2'-phosphate -> cytidine + phosphate | cytoplasm | - | - | -
deoxynucleotide 3'-phosphatase | H2O + thymidine 3'-monophosphate -> phosphate + thymidine | cytoplasm | - | - | -
thymidine kinase (ATP:thymidine) | ATP + thymidine -> ADP + dTMP + H+ | cytoplasm | - | - | -
nucleotide-specific phosphatase (thymidine 5'-monophosphate) | H2O + thymidine 5'-monophosphate -> phosphate + thymidine | cytoplasm | - | - | -
5-methylcytosine deaminase | H+ + H2O + 5-methylcytosine -> ammonium + thymine | cytoplasm | - | FCY1 | -
nucleoside diphosphate kinase | ATP + CDP -> ADP + CTP | cytoplasm | - | YNK1 | -
nucleoside diphosphate kinase | ATP + dADP -> ADP + dATP | cytoplasm | - | YNK1 | -
nucleoside diphosphate kinase | ATP + dCDP -> ADP + dCTP | cytoplasm | - | YNK1 | -
nucleoside diphosphate kinase | ATP + dGDP -> ADP + dGTP | cytoplasm | - | YNK1 | -
nucleoside diphosphate kinase | ATP + dTDP -> ADP + dTTP | cytoplasm | - | YNK1 | -
nucleoside diphosphate kinase | ATP + GDP -> ADP + GTP | cytoplasm | - | YNK1 | -
nucleoside diphosphate kinase | ATP + IDP -> ADP + ITP | cytoplasm | - | YNK1 | -
nucleoside diphosphate kinase | ATP + dIDP <-> ADP + dITP | cytoplasm | - | YNK1 | -
nucleoside diphosphate kinase | ATP + dUDP <-> ADP + dUTP | cytoplasm | - | YNK1 | -

Subsystem: Pyrimidine metabolism